Gut microbiome atlas model msp_0696: Exchange and demand reactions
Organism: Acidaminococcus fermentans (metagenomic species pangenome msp_0696)
127 reactions.

Boundary reactions, boundary, both ways: Cl-; Cu2+; Mg; Ca2+; H2O; H2; Fe2+; fe3; L-Alanine; L-Arginine; L-Asparagine; L-Aspartate; L-Cysteine; L-Glutamate; L-Glutamine; L-Histidine; L-Isoleucine; L-Leucine; L-Lysine; L-Methionine; L-Phenylalanine; L-Threonine; L-Tryptophan; L-Tyrosine; L-Valine; Glycine; L-Proline; Mn2+; Co2+; Folate; H+; Zn2+; L-Serine.
Boundary reactions, boundary, closed by default: Sulfate; D-Lactate; Propionate; O2; D-Glucose; Succinate; H2S; Amylotriose; BIOT; Cytidine; Cytosine; D-Alanine; Deoxyguanosine; Deoxyinosine; Deoxyuridine; D-Serine; Glycerol; GSH; Guanine; Homocysteine; L-Inositol; Ornithine; PPi; XAN; 5'-Deoxyadenosine; Carnosine; Citrate; Cys-Gly; Maltohexaose; Methanol; N-Acetyl-D-glucosamine; PM; Putrescine; Salicin; Spermidine; Taurine; Thiamin; TRHL; Ursin; Fumarate; Oxidized glutathione; Adenine; Nicotinamide; 4-Hydroxybenzoate; D-Glutamate; N-Acetyl-D-mannosamine; Siroheme; Menaquinone 7; 2-Demethylmenaquinone 8; Menaquinone 8; Ubiquinone-8; ABEE; Neu5Ac; Nicotinamide ribonucleotide; 1,2-Diacyl-sn-glycerol dioctadecanoyl; L-Fucose; Amylose; H2O2; Sulfite.
Boundary reactions, boundary, leaves the system: NH3; Biomass; Butyrate; Ethanol; Formate; L-Lactate; CO2; Acetate; Acetaldehyde; Choline; Acetoacetate; Formaldehyde; indol; Isovaleric acid.
Boundary reactions, boundary, enters the system: Nitrite; Phosphate; Adenosine; AMP; Deoxycytidine; D-Ribose; Heme; HYXN; Inosine; Maltose; Niacin; Pyridoxal; Riboflavin; Sucrose; Thyminose; Uracil; Uridine; PAN; D-Fructose; beta D-Galactose; Starch.